Exchange and demand reactions in Halobacillus halophilus DSM 2266
Subsystem of KBase model GCF_000284515.1, a genome-scale metabolic model of Halobacillus halophilus DSM 2266. It holds 123 reactions.

Boundary reactions, extracellular space, leaves the system: Gly-Gln; ARSENOBETAINE; Amylotriose; BET; Gly-Cys; D-Mannitol; L-methionine R-oxide; Sulfoacetate; Deoxyguanosine; hexanesulfonate; Acetoacetate; Gly-Met; Taurine; Thymidine; Spermidine; Maltohexaose; L-Cysteate; Inosine; gly-asp-L; Vitamin B12; N-Acetyl-D-glucosamine; Butyro-betaine; L-Alanine; Fumarate; Deoxycytidine; Gly-Phe; Butyrate; Ornithine; Thyminose; Isethionate; D-Methionine; Phenylpropanoate; Sorbitol; Hg2+; Sucrose; Maltose; MOPS; Ala-His; Adenosine; Uracil; Ursin; Uridine; Cys-Gly; L-Glutamine; L-Valine; Ala-Gln; Cd2+; Cbl; L-alanylglycine; Ala-Leu; BIOT; L-Methionine S-oxide; L-Glutamate; GLUM; L-Arabinose; Pb; L-Methionine; PAN; Arsenate; CO2; Succinate; Vitamin B12r; L-Arginine; Gly-Tyr; Riboflavin; (R)-3-Hydroxybutanoate; ala-L-asp-L; Gly-Leu; methanesulfonate; ala-L-glu-L; Ferrichrome; gly-glu-L; Cytidine; Deoxyadenosine; met-L-ala-L; Deoxyinosine; L-Tryptophan; Aminoethanol; L-Leucine; 4-Hydroxy-benzylalcohol; D-Ribose; Arsenite; gly-pro-L; Glycerol; L-Inositol; Putrescine; TRHL; L-Proline; Deoxyuridine; ethanesulfonate; Salicin; L-Isoleucine; Dulcose; D-Mannose; L-Lactate; XAN; HYXN; butanesulfonate; Choline; ala-L-Thr-L; crotonobetaine; gly-asn-L; D-Fructose.
Boundary reactions, extracellular space, both ways: Ca2+; O2; H+; Sulfate; Cl-; Mn2+; fe3; K+; Co2+; Phosphate; Cu2+; Zn2+; Mg; D-Glucose; NH3; Na+; H2O.
Boundary reactions, cytosol, leaves the system: Biomass; glycogen(n-1); S-Adenosyl-4-methylthio-2-oxobutanoate.